One subsystem of Model Exported from COBRA Toolbox (emilpaulitz/PCM), a genome-scale metabolic model of an organism or community that the file does not name: 3 reactions and 2 genes.

1. phytyl-diphosphate:2-carboxy-1,4-naphthoquinone phytyltransferase, EC 2.5.1.130
   [PR010401] Phytyl_diphosphate + 2-Carboxy-1,4-naphthoquinone => CO2, carbon dioxide + Diphosphate, Pyrophosphate + 2-Phytyl-1,4-naphthoquinone  (chloroplast)
   Note: Evidence and GPR from Uniprot or BRENDA

2. NADPH:demethylphylloquinone oxidoreductase, EC 1.6.5.12
   Nicotinamide adenine dinucleotide phosphate - reduced + H+, proton + 2-Phytyl-1,4-naphthoquinone <=> Nicotinamide adenine dinucleotide phosphate + Demethylphylloquinol  (chloroplast)
   Genes: LOC109832866

3. S-adenosyl-L-methionine:2-phytyl-1,4-naphthoquinol C-methyltransferase, EC 2.1.1.329
   S-Adenosylmethionine + Demethylphylloquinol <=> Adenosylhomocysteine + H+, proton + Phylloquinol  (chloroplast)
   Genes: LOC109828899

Subsystem: MetaCyc:phylloquinol biosynthesis